Lactobacillus plantarum subsp. plantarum strain TS12 (Tjmoutinho/Lactobacillus): Amino sugar and nucleotide sugar metabolism
Organism: Lactiplantibacillus plantarum subsp. plantarum
15 reactions and 20 genes.
The model file names no subsystems; reactions are grouped by the subsystem or pathway that their identifiers have in BiGG, VMH, KEGG or MetaCyc, so a group may be only a fragment of its pathway.

- Neu5Ac ⇌ Pyruvate + N-Acetyl-D-mannosamine in the cytosol. N-Acetylneuraminate pyruvate-lyase (N-acetyl-D-mannosamine-forming) (EC 2.7.1.59, 4.1.3.3, 4.2.1.66), encoded by 337330_._18_._peg_._2045 or 337330_._18_._peg_._2045.
- ATP + N-Acetyl-D-mannosamine ⇌ ADP + H+ + N-Acetylmannosamine 6-phosphate in the cytosol. ATP:N-acyl-D-mannosamine 6-phosphotransferase (EC 2.7.1.60), encoded by 337330_._18_._peg_._1526 or 337330_._18_._peg_._2044.
- N-Acetyl-D-glucosamine 6-phosphate ⇌ N-Acetylmannosamine 6-phosphate in the cytosol. N-Acetyl-D-glucosamine 6-phosphate 2-epimerase (EC 5.1.3.9), encoded by 337330_._18_._peg_._2048.
- CDPparatose ⇌ CDPtyvelose in the cytosol. CDP-3,6-dideoxy-D-glucose 2-epimerase (EC 5.1.3.10), encoded by 337330_._18_._peg_._1174 or 337330_._18_._peg_._1201.
- H2O + N-Acetyl-D-glucosamine 6-phosphate ⇌ Acetate + D-Glucosamine phosphate in the cytosol. N-Acetyl-D-glucosamine-6-phosphate amidohydrolase (EC 3.5.1.25), encoded by 337330_._18_._peg_._2596.
- H2O + D-Glucosamine phosphate → NH3 + D-fructose-6-phosphate in the cytosol. D-glucosamine-6-phosphate aminohydrolase (ketol isomerizing) (EC 3.5.99.6), encoded by 337330_._18_._peg_._2310.
- D-Glucosamine1-phosphate ⇌ D-Glucosamine phosphate in the cytosol. D-Glucosamine 1-phosphate 1,6-phosphomutase (EC 5.4.2.10), encoded by 337330_._18_._peg_._2845.
- NADP + UDP-MurNAc ⇌ NADPH + H+ + UDP-N-acetylglucosamine enolpyruvate in the cytosol. UDP-N-acetylmuramate:NADP+ oxidoreductase (EC 1.1.1.158, 1.3.1.98), encoded by 337330_._18_._peg_._2839.
- UDP-N-acetylglucosamine + Phosphoenolpyruvate ⇌ Phosphate + UDP-N-acetylglucosamine enolpyruvate in the cytosol. Phosphoenolpyruvate:UDP-N-acetyl-D-glucosamine 1-carboxyvinyl-transferase (EC 2.5.1.7), encoded by 337330_._18_._peg_._2543 or 337330_._18_._peg_._72.
- Acetyl-CoA + D-Glucosamine1-phosphate → CoA + H+ + N-Acetyl-D-glucosamine1-phosphate in the cytosol. Acetyl-CoA:D-glucosamine-1-phosphate N-acetyltransferase (EC 2.3.1.157), encoded by 337330_._18_._peg_._2525 and 337330_._18_._peg_._2525.
- UTP + N-Acetyl-D-glucosamine1-phosphate ⇌ PPi + UDP-N-acetylglucosamine in the cytosol. UTP:N-acetyl-alpha-D-glucosamine-1-phosphate uridylyltransferase (EC 2.7.7.23), encoded by (337330_._18_._peg_._2525 and 337330_._18_._peg_._2525) or (337330_._18_._peg_._2119 or 337330_._18_._peg_._3456).
- H2O + UDP-N-acetylglucosamine → UDP + N-Acetyl-D-mannosamine in the cytosol. UDP-N-acetyl-D-glucosamine 2-epimerase (EC 3.2.1.183, 5.1.3.14), encoded by 337330_._18_._peg_._1174 or 337330_._18_._peg_._1201.
- UDP-N-acetylglucosamine ⇌ UDP-N-acetyl-D-galactosamine in the cytosol. UDP-N-acetyl-D-glucosamine 4-epimerase (EC 5.1.3.2, 5.1.3.7), encoded by 337330_._18_._peg_._1182 or 337330_._18_._peg_._1965 or 337330_._18_._peg_._2735 or 337330_._18_._peg_._309.
- UDP-N-acetylglucosamine ⇌ UDP-N-acetyl-D-mannosamine in the cytosol. UDP-N-acetyl-D-glucosamine 2-epimerase (EC 5.1.3.14), encoded by 337330_._18_._peg_._1174 or 337330_._18_._peg_._1201.
- ATP + D-Galacturonate ⇌ ADP + H+ + D-Galacturonate 1-phosphate in the cytosol. ATP:D-galacturonate 1-phosphotransferase (EC 2.7.1.44), encoded by 337330_._18_._peg_._869.

Genes: 337330_._18_._peg_._2045, 337330_._18_._peg_._1174, 337330_._18_._peg_._1201, 337330_._18_._peg_._1182, 337330_._18_._peg_._1965, 337330_._18_._peg_._2735, 337330_._18_._peg_._309, 337330_._18_._peg_._2596, 337330_._18_._peg_._1526, 337330_._18_._peg_._2044, 337330_._18_._peg_._2310, 337330_._18_._peg_._2048, 337330_._18_._peg_._2839, 337330_._18_._peg_._2543, 337330_._18_._peg_._72, 337330_._18_._peg_._2525, 337330_._18_._peg_._869, 337330_._18_._peg_._2845, 337330_._18_._peg_._2119, 337330_._18_._peg_._3456